A KEGG organism pathway
Organism: Chloroflexus aggregans (Prokaryotes > Bacteria > Chloroflexota > Chloroflexus) (part 3 of 7)
Projected from a reference pathway through KEGG orthologs, so not all of it need apply to this organism.

## Reaction sequence 39 (genes listed for only part of it)
(6) trans-Tetradec-2-enoyl-CoA <=> (S)-3-Hydroxytetradecanoyl-CoA. (S)-3-Hydroxytetradecanoyl-CoA <=> trans-Tetradec-2-enoyl-CoA + H2O (R04740, EC 4.2.1.17). Catalysed by enoyl-CoA hydratase: Cagg_1174.
(7) (S)-3-Hydroxytetradecanoyl-CoA <=> 3-Oxotetradecanoyl-CoA. (S)-3-Hydroxytetradecanoyl-CoA + NAD+ <=> 3-Oxotetradecanoyl-CoA + NADH (R04739, EC 1.1.1.35). Catalysed by 3-hydroxyacyl-CoA dehydrogenase: Cagg_0347.
(8) 3-Oxotetradecanoyl-CoA <=> Lauroyl-CoA + Acetyl-CoA. Lauroyl-CoA + Acetyl-CoA <=> CoA + 3-Oxotetradecanoyl-CoA (R03858, EC 2.3.1.16). Catalysed by acetyl-CoA acyltransferase: Cagg_0348.
(9) Lauroyl-CoA <=> 2-trans-Dodecenoyl-CoA. Reaction R03857. No gene is listed for this step.
(10) 2-trans-Dodecenoyl-CoA <=> (S)-3-Hydroxydodecanoyl-CoA. (S)-3-Hydroxydodecanoyl-CoA <=> 2-trans-Dodecenoyl-CoA + H2O (R04170, EC 4.2.1.17). Catalysed by enoyl-CoA hydratase: Cagg_1174.
(11) (S)-3-Hydroxydodecanoyl-CoA <=> 3-Oxododecanoyl-CoA. (S)-3-Hydroxydodecanoyl-CoA + NAD+ <=> 3-Oxododecanoyl-CoA + NADH + H+ (R04741, EC 1.1.1.35). Catalysed by 3-hydroxyacyl-CoA dehydrogenase: Cagg_0347.
(12) 3-Oxododecanoyl-CoA <=> Decanoyl-CoA + Acetyl-CoA. Decanoyl-CoA + Acetyl-CoA <=> CoA + 3-Oxododecanoyl-CoA (R04742, EC 2.3.1.16). Catalysed by acetyl-CoA acyltransferase: Cagg_0348.
(13) Decanoyl-CoA <=> trans-Dec-2-enoyl-CoA. Reaction R04754. No gene is listed for this step.
(14) trans-Dec-2-enoyl-CoA <=> (S)-Hydroxydecanoyl-CoA. (S)-Hydroxydecanoyl-CoA <=> trans-Dec-2-enoyl-CoA + H2O (R04744, EC 4.2.1.17). Catalysed by enoyl-CoA hydratase: Cagg_1174.
(15) (S)-Hydroxydecanoyl-CoA <=> 3-Oxodecanoyl-CoA. (S)-Hydroxydecanoyl-CoA + NAD+ <=> 3-Oxodecanoyl-CoA + NADH + H+ (R04743, EC 1.1.1.35). Catalysed by 3-hydroxyacyl-CoA dehydrogenase: Cagg_0347.
(16) 3-Oxodecanoyl-CoA <=> Octanoyl-CoA + Acetyl-CoA. Octanoyl-CoA + Acetyl-CoA <=> CoA + 3-Oxodecanoyl-CoA (R03778, EC 2.3.1.16). Catalysed by acetyl-CoA acyltransferase: Cagg_0348.
(17) Octanoyl-CoA <=> trans-Oct-2-enoyl-CoA. Reaction R03777. No gene is listed for this step.
(18) trans-Oct-2-enoyl-CoA <=> (S)-3-Hydroxyoctanoyl-CoA. (S)-3-Hydroxyoctanoyl-CoA <=> trans-Oct-2-enoyl-CoA + H2O (R04746, EC 4.2.1.17). Catalysed by enoyl-CoA hydratase: Cagg_1174.
(19) (S)-3-Hydroxyoctanoyl-CoA <=> 3-Oxooctanoyl-CoA. (S)-3-Hydroxyoctanoyl-CoA + NAD+ <=> 3-Oxooctanoyl-CoA + NADH + H+ (R04745, EC 1.1.1.35). Catalysed by 3-hydroxyacyl-CoA dehydrogenase: Cagg_0347.
(20) 3-Oxooctanoyl-CoA <=> Hexanoyl-CoA + Acetyl-CoA. Hexanoyl-CoA + Acetyl-CoA <=> CoA + 3-Oxooctanoyl-CoA (R04747, EC 2.3.1.16). Catalysed by acetyl-CoA acyltransferase: Cagg_0348.
(21) Hexanoyl-CoA <=> trans-Hex-2-enoyl-CoA. Hexanoyl-CoA + FAD <=> trans-Hex-2-enoyl-CoA + FADH2 (R04751, EC 1.3.8.1). Catalysed by butyryl-CoA dehydrogenase: Cagg_0397.
(22) trans-Hex-2-enoyl-CoA <=> (S)-Hydroxyhexanoyl-CoA. (S)-Hydroxyhexanoyl-CoA <=> trans-Hex-2-enoyl-CoA + H2O (R04749, EC 4.2.1.17). Catalysed by enoyl-CoA hydratase: Cagg_1174.
(23) (S)-Hydroxyhexanoyl-CoA <=> 3-Oxohexanoyl-CoA. (S)-Hydroxyhexanoyl-CoA + NAD+ <=> 3-Oxohexanoyl-CoA + NADH + H+ (R04748, EC 1.1.1.35). Catalysed by 3-hydroxyacyl-CoA dehydrogenase: Cagg_0347.
(24) 3-Oxohexanoyl-CoA <=> Butanoyl-CoA + Acetyl-CoA. Acetyl-CoA + Butanoyl-CoA <=> CoA + 3-Oxohexanoyl-CoA (R01177, EC 2.3.1.16, 2.3.1.9). Catalysed by acetyl-CoA C-acetyltransferase: Cagg_1143, Cagg_1950, Cagg_2466; acetyl-CoA acyltransferase: Cagg_0348.
(25) Butanoyl-CoA <=> Crotonoyl-CoA. Butanoyl-CoA + FAD <=> FADH2 + Crotonoyl-CoA (R01175, EC 1.3.8.1). Catalysed by butyryl-CoA dehydrogenase: Cagg_0397.
(26) Crotonoyl-CoA <=> (S)-3-Hydroxybutanoyl-CoA. (S)-3-Hydroxybutanoyl-CoA <=> Crotonoyl-CoA + H2O (R03026, EC 4.2.1.17). Catalysed by enoyl-CoA hydratase: Cagg_1174.
(27) (S)-3-Hydroxybutanoyl-CoA <=> Acetoacetyl-CoA. (S)-3-Hydroxybutanoyl-CoA + NAD+ <=> Acetoacetyl-CoA + NADH + H+ (R01975, EC 1.1.1.35). Catalysed by 3-hydroxyacyl-CoA dehydrogenase: Cagg_0347.
(28) Acetoacetyl-CoA <=> Acetyl-CoA. 2 Acetyl-CoA <=> CoA + Acetoacetyl-CoA (R00238, EC 2.3.1.16, 2.3.1.9). Catalysed by acetyl-CoA C-acetyltransferase: Cagg_1143, Cagg_1950, Cagg_2466; acetyl-CoA acyltransferase: Cagg_0348.

## Reaction sequence 40 (genes listed for only part of it)
(1) Acetyl-CoA <=> Pyruvate. Reaction R01196 (Cagg_2110, Cagg_3652, Cagg_2109, Cagg_3651, Cagg_2636), as in the alternative to steps 1-3 of reaction sequence 27. Alternatively: Reaction R10866 (Cagg_2636), as in the alternative to steps 1-3 of reaction sequence 27.
(2) Pyruvate <=> Phosphoenolpyruvate. ATP + Pyruvate + Orthophosphate <=> AMP + Phosphoenolpyruvate + Diphosphate (R00206, EC 2.7.9.1). Catalysed by pyruvate, orthophosphate dikinase: Cagg_3777.
(3) Phosphoenolpyruvate <=> Oxaloacetate. Orthophosphate + Oxaloacetate <=> H2O + Phosphoenolpyruvate + CO2 (R00345, EC 4.1.1.31). Catalysed by phosphoenolpyruvate carboxylase: Cagg_0058, Cagg_0399.
(4) Oxaloacetate <=> (S)-Malate. Reaction R00342 (Cagg_2290), as in step 10 of reaction sequence 3.
(5) (S)-Malate <=> Fumarate. Reaction R01082 (Cagg_2500), as in step 12 of reaction sequence 2.
(6) Fumarate <=> Succinate. Reaction R02164 (Cagg_1577, Cagg_1578, Cagg_1576), as in step 11 of reaction sequence 2.
(7) Succinate <=> Succinyl-CoA. Reaction R00405 (Cagg_2819, Cagg_2086), as in step 7 of reaction sequence 3.
(8) Succinyl-CoA <=> 2-Oxoglutarate. Reaction R01197 (Cagg_2110, Cagg_3652, Cagg_2109, Cagg_3651), as in the alternative to steps 4-5 of reaction sequence 3.
(9) 2-Oxoglutarate <=> Isocitrate. Reaction R00267 (Cagg_1050), as in step 3 of reaction sequence 3.
(10) Isocitrate <=> cis-Aconitate. Reaction R01900 (Cagg_3721), as in step 2 of reaction sequence 3.
(11) cis-Aconitate <=> Citrate. Reaction R01325 (Cagg_3721), as in step 2 of reaction sequence 3.
(12) Citrate <=> (3S)-Citryl-CoA. Reaction R01322. No gene is listed for this step.
(13) (3S)-Citryl-CoA <=> Oxaloacetate + Acetyl-CoA. Reaction R00354. No gene is listed for this step.

## Reaction sequence 41 (genes listed for only part of it)
(1) Uroporphyrinogen III <=> Precorrin 2. 2 S-Adenosyl-L-methionine + Uroporphyrinogen III <=> 2 S-Adenosyl-L-homocysteine + Precorrin 2 (R03194, EC 2.1.1.107). Catalysed by uroporphyrin-III C-methyltransferase: Cagg_1263.
(2) Precorrin 2 <=> Sirohydrochlorin. Reaction R03947. No gene is listed for this step.
(3) Sirohydrochlorin <=> Cobalt-sirohydrochlorin. Sirohydrochlorin + Cobalt ion <=> Cobalt-sirohydrochlorin + 2 H+ (R05807, EC 4.99.1.3). Catalysed by sirohydrochlorin cobaltochelatase: Cagg_1271.
(4) Cobalt-sirohydrochlorin <=> Cobalt-factor III. Cobalt-sirohydrochlorin + S-Adenosyl-L-methionine <=> Cobalt-factor III + S-Adenosyl-L-homocysteine (R05808, EC 2.1.1.151). Catalysed by precorrin-2/cobalt-factor-2 C20-methyltransferase: Cagg_1266.
(5) Cobalt-factor III <=> Cobalt-precorrin 4. S-Adenosyl-L-methionine + Cobalt-factor III + Reduced acceptor <=> S-Adenosyl-L-homocysteine + Cobalt-precorrin 4 + Acceptor (R11580, EC 2.1.1.272). Catalysed by cobalt-precorrin 5A hydrolase / cobalt-factor III methyltransferase / precorrin-3B C17-methyltransferase: Cagg_1264.
(6) Cobalt-precorrin 4 <=> Cobalt-precorrin 5A. Cobalt-precorrin 4 + S-Adenosyl-L-methionine <=> Cobalt-precorrin 5A + S-Adenosyl-L-homocysteine (R05810, EC 2.1.1.271). Catalysed by precorrin-4/cobalt-precorrin-4 C11-methyltransferase: Cagg_1265.
(7) Cobalt-precorrin 5A <=> Cobalt-precorrin 5B. Cobalt-precorrin 5A + H2O <=> Cobalt-precorrin 5B + Acetaldehyde (R07772, EC 3.7.1.12). Catalysed by cobalt-precorrin 5A hydrolase / cobalt-factor III methyltransferase / precorrin-3B C17-methyltransferase: Cagg_1264.
(8) Cobalt-precorrin 5B <=> Cobalt-precorrin 6. Cobalt-precorrin 5B + S-Adenosyl-L-methionine <=> Cobalt-precorrin 6 + S-Adenosyl-L-homocysteine (R07773, EC 2.1.1.195). Catalysed by cobalt-precorrin-5B (C1)-methyltransferase: Cagg_1268.
(9) Cobalt-precorrin 6 <=> Cobalt-dihydro-precorrin 6. Reaction R05812. No gene is listed for this step.
(10) Cobalt-dihydro-precorrin 6 <=> Cobalt-precorrin 7. Cobalt-dihydro-precorrin 6 + S-Adenosyl-L-methionine <=> Cobalt-precorrin 7 + S-Adenosyl-L-homocysteine + CO2 (R07774, EC 2.1.1.196). Catalysed by precorrin-6B C5,15-methyltransferase / cobalt-precorrin-6B C5,C15-methyltransferase: Cagg_1267.
(11) Cobalt-precorrin 7 <=> Cobalt-precorrin 8. Cobalt-precorrin 7 + S-Adenosyl-L-methionine <=> Cobalt-precorrin 8 + S-Adenosyl-L-homocysteine (R07775, EC 2.1.1.289). Catalysed by precorrin-6B C5,15-methyltransferase / cobalt-precorrin-6B C5,C15-methyltransferase: Cagg_1267.
(12) Cobalt-precorrin 8 <=> Cobyrinate (R05814, EC 5.4.99.60). Catalysed by precorrin-8X/cobalt-precorrin-8 methylmutase: Cagg_1269.
(13) Cobyrinate <=> Cob(II)yrinate a,c diamide. Cobyrinate + 2 L-Glutamine + 2 ATP + 2 H2O <=> Cob(II)yrinate a,c diamide + 2 L-Glutamate + 2 ADP + 2 Orthophosphate (R05815, EC 6.3.5.11). Catalysed by cobyrinic acid a,c-diamide synthase: Cagg_1262.

## Reaction sequence 42 (genes listed for only part of it)
(1) Acetyl-CoA <=> Acetoacetyl-CoA. Reaction R00238 (Cagg_1143, Cagg_1950, Cagg_2466, Cagg_0348), as in step 28 of reaction sequence 39.
(2) Acetoacetyl-CoA <=> (R)-3-Hydroxybutanoyl-CoA. (R)-3-Hydroxybutanoyl-CoA + NADP+ <=> Acetoacetyl-CoA + NADPH + H+ (R01977, EC 1.1.1.36). Catalysed by acetoacetyl-CoA reductase: Cagg_1951.
(3) (R)-3-Hydroxybutanoyl-CoA <=> Crotonoyl-CoA. (R)-3-Hydroxybutanoyl-CoA <=> Crotonoyl-CoA + H2O (R03027, EC 4.2.1.55). Catalysed by 3-hydroxybutyryl-CoA dehydratase: Cagg_0370.
(4) Crotonoyl-CoA <=> (2S)-Ethylmalonyl-CoA. Reaction R09291. No gene is listed for this step.
(5) (2S)-Ethylmalonyl-CoA <=> (2R)-Ethylmalonyl-CoA (R09979, EC 5.1.99.1). Catalysed by methylmalonyl-CoA/ethylmalonyl-CoA epimerase: Cagg_0981.
(6) (2R)-Ethylmalonyl-CoA <=> (2S)-Methylsuccinyl-CoA. Reaction R09292. No gene is listed for this step.
(7) (2S)-Methylsuccinyl-CoA <=> 2-Methylfumaryl-CoA. Reaction R09293. No gene is listed for this step.
(8) 2-Methylfumaryl-CoA <=> L-erythro-3-Methylmalyl-CoA. Reaction R05076 (Cagg_1326), as in step 16 of reaction sequence 2.
(9) L-erythro-3-Methylmalyl-CoA <=> Propanoyl-CoA + Glyoxylate. Reaction R00934 (Cagg_1328), as in step 15 of reaction sequence 2.
(10) Glyoxylate <=> L-Malyl-CoA. Reaction R00473 (Cagg_1328), as in step 14 of reaction sequence 2.
(11) L-Malyl-CoA <=> (S)-Malate. Reaction R10612. No gene is listed for this step.
(12) From the product of step 9: Propanoyl-CoA <=> (S)-Methylmalonyl-CoA. Reaction R01859 (Cagg_2537, Cagg_2611), as in step 7 of reaction sequence 2.
(13) (S)-Methylmalonyl-CoA <=> (R)-Methylmalonyl-CoA. Reaction R02765 (Cagg_0981), as in step 8 of reaction sequence 2.
(14) (R)-Methylmalonyl-CoA <=> Succinyl-CoA. Reaction R00833 (Cagg_1348, Cagg_1349, Cagg_2545, Cagg_0587), as in step 9 of reaction sequence 2.

## Reaction sequence 43 (genes listed for only part of it)
(1) L-Glutamate <=> L-Glutamyl-tRNA(Glu). tRNA(Glu) + L-Glutamate + ATP <=> L-Glutamyl-tRNA(Glu) + Diphosphate + AMP (R05578, EC 6.1.1.17). Catalysed by glutamyl-tRNA synthetase: Cagg_2273.
(2) L-Glutamyl-tRNA(Glu) <=> (S)-4-Amino-5-oxopentanoate. L-Glutamyl-tRNA(Glu) + NADPH + H+ <=> (S)-4-Amino-5-oxopentanoate + tRNA(Glu) + NADP+ (R04109, EC 1.2.1.70). Catalysed by glutamyl-tRNA reductase: Cagg_1288.
(3) (S)-4-Amino-5-oxopentanoate <=> 5-Aminolevulinate. 5-Aminolevulinate <=> (S)-4-Amino-5-oxopentanoate (R02272, EC 5.4.3.8). Catalysed by glutamate-1-semialdehyde 2,1-aminomutase: Cagg_1293.
(4) 5-Aminolevulinate <=> Porphobilinogen. 2 5-Aminolevulinate <=> Porphobilinogen + 2 H2O (R00036, EC 4.2.1.24). Catalysed by porphobilinogen synthase: Cagg_1291.
(5) Porphobilinogen <=> Hydroxymethylbilane. 4 Porphobilinogen + H2O <=> Hydroxymethylbilane + 4 Ammonia (R00084, EC 2.5.1.61). Catalysed by hydroxymethylbilane synthase: Cagg_1289.
(6) Hydroxymethylbilane <=> Uroporphyrinogen III. Hydroxymethylbilane <=> Uroporphyrinogen III + H2O (R03165, EC 4.2.1.75). Catalysed by uroporphyrinogen-III synthase: Cagg_1290.
(7) Uroporphyrinogen III <=> Coproporphyrinogen III. Uroporphyrinogen III <=> Coproporphyrinogen III + 4 CO2 (R03197, EC 4.1.1.37). Catalysed by uroporphyrinogen decarboxylase: Cagg_1292.
(8) Coproporphyrinogen III <=> Protoporphyrinogen IX. Coproporphyrinogen III + Oxygen <=> Protoporphyrinogen IX + 2 CO2 + 2 H2O (R03220, EC 1.3.3.3). Catalysed by coproporphyrinogen III oxidase: Cagg_1294. Alternatively: Coproporphyrinogen III + 2 S-Adenosyl-L-methionine <=> Protoporphyrinogen IX + 2 CO2 + 2 L-Methionine + 2 5'-Deoxyadenosine (R06895, EC 1.3.98.3). Catalysed by oxygen-independent coproporphyrinogen III oxidase: Cagg_3368.
(9) Protoporphyrinogen IX <=> Protoporphyrin. Protoporphyrinogen IX + 3 Oxygen <=> Protoporphyrin + 3 Hydrogen peroxide (R03222, EC 1.3.3.4). Catalysed by protoporphyrinogen/coproporphyrinogen III oxidase: Cagg_3367.
(10) Protoporphyrin <=> Heme. Reaction R00310. No gene is listed for this step.

## Reaction sequence 44 (genes listed for only part of it)
(1) CO2 + D-Ribulose 1,5-bisphosphate <=> 3-Phospho-D-glycerate. Reaction R00024. No gene is listed for this step.
(2) 3-Phospho-D-glycerate <=> 3-Phospho-D-glyceroyl phosphate. Reaction R01512 (Cagg_0642), as in step 3 of reaction sequence 14.
(3) 3-Phospho-D-glyceroyl phosphate <=> D-Glyceraldehyde 3-phosphate. Reaction R01061 (Cagg_3726), as in step 2 of reaction sequence 14.
(4) D-Glyceraldehyde 3-phosphate <=> Glycerone phosphate. Reaction R01015 (Cagg_0927), as in step 1 of reaction sequence 14.
(5) D-Glyceraldehyde 3-phosphate + Glycerone phosphate <=> D-Fructose 1,6-bisphosphate. Reaction R01068. No gene is listed for this step.
(6) D-Fructose 1,6-bisphosphate <=> D-Fructose 6-phosphate. D-Fructose 1,6-bisphosphate + H2O <=> D-Fructose 6-phosphate + Orthophosphate (R00762, EC 3.1.3.11). Catalysed by fructose-1,6-bisphosphatase II: Cagg_0653, Cagg_2118.
(7) D-Fructose 6-phosphate + D-Glyceraldehyde 3-phosphate <=> D-Erythrose 4-phosphate + D-Xylulose 5-phosphate. Reaction R01067 (Cagg_1883), as in step 8 of reaction sequence 4.
(8) D-Erythrose 4-phosphate + Glycerone phosphate <=> Sedoheptulose 1,7-bisphosphate. Reaction R01829. No gene is listed for this step.
(9) From the product of step 7: D-Erythrose 4-phosphate + D-Fructose 6-phosphate <=> Sedoheptulose 7-phosphate + D-Glyceraldehyde 3-phosphate. Reaction R08575 (Cagg_0636), as in step 7 of reaction sequence 4.
(10) From the product of step 8: Sedoheptulose 1,7-bisphosphate <=> Sedoheptulose 7-phosphate. Reaction R01845. No gene is listed for this step.
(11) Sedoheptulose 7-phosphate + D-Glyceraldehyde 3-phosphate <=> D-Ribose 5-phosphate + D-Xylulose 5-phosphate. Reaction R01641 (Cagg_1883), as in step 6 of reaction sequence 4.
(12) D-Ribose 5-phosphate <=> D-Ribulose 5-phosphate. Reaction R01056 (Cagg_0308, Cagg_0859), as in step 5 of reaction sequence 4.
(13) From the product of step 11: D-Xylulose 5-phosphate <=> D-Ribulose 5-phosphate. Reaction R01529 (Cagg_0307), as in step 4 of reaction sequence 4.
(14) D-Ribulose 5-phosphate <=> D-Ribulose 1,5-bisphosphate. ATP + D-Ribulose 5-phosphate <=> ADP + D-Ribulose 1,5-bisphosphate (R01523, EC 2.7.1.19). Catalysed by phosphoribulokinase: Cagg_0635.

## Reaction sequence 45 (genes listed for only part of it)
(1) alpha-D-Glucose <=> alpha-D-Glucose 6-phosphate. ATP + alpha-D-Glucose <=> ADP + alpha-D-Glucose 6-phosphate (R01786, EC 2.7.1.2). Catalysed by glucokinase: Cagg_0306.
(2) alpha-D-Glucose 6-phosphate <=> D-Fructose 6-phosphate. Reaction R13199 (Cagg_1484), as in step 9 of reaction sequence 4.
(3) D-Fructose 6-phosphate <=> D-Fructose 1,6-bisphosphate. ATP + D-Fructose 6-phosphate <=> ADP + D-Fructose 1,6-bisphosphate (R00756, EC 2.7.1.11). Catalysed by 6-phosphofructokinase 1: Cagg_2702; ATP-dependent phosphofructokinase / diphosphate-dependent phosphofructokinase: Cagg_3643.
(4) D-Fructose 1,6-bisphosphate <=> Glycerone phosphate + D-Glyceraldehyde 3-phosphate. Reaction R01068. No gene is listed for this step.
(5) Glycerone phosphate <=> D-Glyceraldehyde 3-phosphate. Reaction R01015 (Cagg_0927), as in step 1 of reaction sequence 14.
(6) D-Glyceraldehyde 3-phosphate <=> 3-Phospho-D-glyceroyl phosphate. Reaction R01061 (Cagg_3726), as in step 2 of reaction sequence 14.
(7) 3-Phospho-D-glyceroyl phosphate <=> 3-Phospho-D-glycerate. Reaction R01512 (Cagg_0642), as in step 3 of reaction sequence 14.
(8) 3-Phospho-D-glycerate <=> 2-Phospho-D-glycerate. Reaction R01518 (Cagg_0909, Cagg_1890), as in step 4 of reaction sequence 14.
(9) 2-Phospho-D-glycerate <=> Phosphoenolpyruvate. Reaction R00658 (Cagg_3739), as in step 5 of reaction sequence 14.
(10) Phosphoenolpyruvate <=> Pyruvate. Reaction R00200 (Cagg_0312), as in step 6 of reaction sequence 14.

## Reaction sequence 46 (genes listed for only part of it)
(1) Catechol <=> 2-Hydroxymuconate semialdehyde. Catechol + Oxygen <=> 2-Hydroxymuconate semialdehyde (R00816, EC 1.13.11.2). Catalysed by catechol 2,3-dioxygenase: Cagg_0614.
(2) 2-Hydroxymuconate semialdehyde <=> 2-Hydroxymuconate. 2-Hydroxymuconate semialdehyde + NAD+ + H2O <=> 2-Hydroxymuconate + NADH + H+ (R02762, EC 1.2.1.85). Catalysed by aminomuconate-semialdehyde/2-hydroxymuconate-6-semialdehyde dehydrogenase: Cagg_2038.
(3) 2-Hydroxymuconate <=> gamma-Oxalocrotonate (R03966, EC 5.3.2.6). Catalysed by 4-oxalocrotonate tautomerase: Cagg_2036.
(4) gamma-Oxalocrotonate <=> 2-Hydroxy-2,4-pentadienoate. Reaction R02602. No gene is listed for this step.
(5) 2-Hydroxy-2,4-pentadienoate <=> 4-Hydroxy-2-oxopentanoate. 2-Hydroxy-2,4-pentadienoate + H2O <=> 4-Hydroxy-2-oxopentanoate (R02601, EC 4.2.1.80). Catalysed by 2-keto-4-pentenoate hydratase: Cagg_2039.
(6) 4-Hydroxy-2-oxopentanoate <=> Pyruvate + Acetaldehyde. Acetaldehyde + Pyruvate <=> 4-Hydroxy-2-oxopentanoate (R00750, EC 4.1.3.39). Catalysed by 4-hydroxy 2-oxovalerate aldolase: Cagg_2034.
(7) Acetaldehyde <=> Acetyl-CoA. Acetaldehyde + CoA + NAD+ <=> Acetyl-CoA + NADH + H+ (R00228, EC 1.2.1.10). Catalysed by acetaldehyde dehydrogenase: Cagg_2033.
(8) New starting compound: 4-Methylcatechol <=> 2-Hydroxy-5-methyl-cis,cis-muconic semialdehyde. 4-Methylcatechol + Oxygen <=> 2-Hydroxy-5-methyl-cis,cis-muconic semialdehyde (R05295, EC 1.13.11.2). Catalysed by catechol 2,3-dioxygenase: Cagg_0614.
(9) 2-Hydroxy-5-methyl-cis,cis-muconic semialdehyde <=> 2-Hydroxy-5-methyl-cis,cis-muconate. 2-Hydroxy-5-methyl-cis,cis-muconic semialdehyde + NAD+ + H2O <=> 2-Hydroxy-5-methyl-cis,cis-muconate + NADH + H+ (R05353, EC 1.2.1.85). Catalysed by aminomuconate-semialdehyde/2-hydroxymuconate-6-semialdehyde dehydrogenase: Cagg_2038.
(10) 2-Hydroxy-5-methyl-cis,cis-muconate <=> 2-Oxo-5-methyl-cis-muconate (R05389, EC 5.3.2.6). Catalysed by 4-oxalocrotonate tautomerase: Cagg_2036.
(11) 2-Oxo-5-methyl-cis-muconate <=> 2-Hydroxy-cis-hex-2,4-dienoate. Reaction R05374. No gene is listed for this step.
(12) 2-Hydroxy-cis-hex-2,4-dienoate <=> 4-Hydroxy-2-oxohexanoic acid. Reaction R05864. No gene is listed for this step.
(13) 4-Hydroxy-2-oxohexanoic acid <=> Pyruvate + Propanal. Reaction R05298. No gene is listed for this step.
(14) Propanal <=> Propanoyl-CoA. Reaction R09097. No gene is listed for this step.

## Reaction sequence 47 (genes listed for only part of it)
(1) GTP <=> 2,5-Diamino-6-(5-phospho-D-ribosylamino)pyrimidin-4(3H)-one. GTP + 4 H2O <=> Formate + 2,5-Diamino-6-(5-phospho-D-ribosylamino)pyrimidin-4(3H)-one + 2 Orthophosphate (R00425, EC 3.5.4.25). Catalysed by GTP cyclohydrolase II: Cagg_1299.
(2) 2,5-Diamino-6-(5-phospho-D-ribosylamino)pyrimidin-4(3H)-one <=> 5-Amino-6-(5'-phosphoribosylamino)uracil. 2,5-Diamino-6-(5-phospho-D-ribosylamino)pyrimidin-4(3H)-one + H2O <=> 5-Amino-6-(5'-phosphoribosylamino)uracil + Ammonia (R03459, EC 3.5.4.26). Catalysed by diaminohydroxyphosphoribosylaminopyrimidine deaminase / 5-amino-6-(5-phosphoribosylamino)uracil reductase: Cagg_2639.
(3) 5-Amino-6-(5'-phosphoribosylamino)uracil <=> 5-Amino-6-(5'-phospho-D-ribitylamino)uracil. 5-Amino-6-(5'-phospho-D-ribitylamino)uracil + NADP+ <=> 5-Amino-6-(5'-phosphoribosylamino)uracil + NADPH + H+ (R03458, EC 1.1.1.193). Catalysed by diaminohydroxyphosphoribosylaminopyrimidine deaminase / 5-amino-6-(5-phosphoribosylamino)uracil reductase: Cagg_2639.
(4) 5-Amino-6-(5'-phospho-D-ribitylamino)uracil <=> 5-Amino-6-(1-D-ribitylamino)uracil. Reaction R07280. No gene is listed for this step.
(5) New starting compound: D-Ribulose 5-phosphate <=> L-3,4-Dihydroxybutan-2-one 4-phosphate. D-Ribulose 5-phosphate <=> L-3,4-Dihydroxybutan-2-one 4-phosphate + Formate (R07281, EC 4.1.99.12). Catalysed by 3,4-dihydroxy 2-butanone 4-phosphate synthase: Cagg_2641.
(6) 5-Amino-6-(1-D-ribitylamino)uracil + L-3,4-Dihydroxybutan-2-one 4-phosphate <=> 6,7-Dimethyl-8-(D-ribityl)lumazine. 5-Amino-6-(1-D-ribitylamino)uracil + L-3,4-Dihydroxybutan-2-one 4-phosphate <=> 6,7-Dimethyl-8-(D-ribityl)lumazine + 2 H2O + Orthophosphate (R04457, EC 2.5.1.78). Catalysed by 6,7-dimethyl-8-ribityllumazine synthase: Cagg_2642.
(7) 6,7-Dimethyl-8-(D-ribityl)lumazine <=> Riboflavin. 2 6,7-Dimethyl-8-(D-ribityl)lumazine <=> Riboflavin + 5-Amino-6-(1-D-ribitylamino)uracil (R00066, EC 2.5.1.9). Catalysed by riboflavin synthase: Cagg_2640.
(8) Riboflavin <=> FMN. ATP + Riboflavin <=> ADP + FMN (R00549, EC 2.7.1.26). Catalysed by riboflavin kinase / FMN adenylyltransferase: Cagg_3769.
(9) FMN <=> FAD. ATP + FMN <=> Diphosphate + FAD (R00161, EC 2.7.7.2). Catalysed by riboflavin kinase / FMN adenylyltransferase: Cagg_3769.

## Reaction sequence 48 (genes listed for only part of it)
(1) Oxaloacetate <=> Phosphoenolpyruvate. GTP + Oxaloacetate <=> GDP + Phosphoenolpyruvate + CO2 (R00431, EC 4.1.1.32). Catalysed by phosphoenolpyruvate carboxykinase (GTP): Cagg_3060. Alternatively: ITP + Oxaloacetate <=> IDP + Phosphoenolpyruvate + CO2 (R00726, EC 4.1.1.32). Catalysed by phosphoenolpyruvate carboxykinase (GTP): Cagg_3060.
(2) Phosphoenolpyruvate <=> 2-Phospho-D-glycerate. Reaction R00658 (Cagg_3739), as in step 5 of reaction sequence 14.
(3) 2-Phospho-D-glycerate <=> 3-Phospho-D-glycerate. Reaction R01518 (Cagg_0909, Cagg_1890), as in step 4 of reaction sequence 14.
(4) 3-Phospho-D-glycerate <=> 3-Phospho-D-glyceroyl phosphate. Reaction R01512 (Cagg_0642), as in step 3 of reaction sequence 14.
(5) 3-Phospho-D-glyceroyl phosphate <=> D-Glyceraldehyde 3-phosphate. Reaction R01061 (Cagg_3726), as in step 2 of reaction sequence 14.
(6) D-Glyceraldehyde 3-phosphate <=> Glycerone phosphate. Reaction R01015 (Cagg_0927), as in step 1 of reaction sequence 14.
(7) Glycerone phosphate + D-Glyceraldehyde 3-phosphate <=> D-Fructose 1,6-bisphosphate. Reaction R01068. No gene is listed for this step.
(8) D-Fructose 1,6-bisphosphate <=> D-Fructose 6-phosphate. Reaction R00762 (Cagg_0653, Cagg_2118), as in step 6 of reaction sequence 44.

## Reaction sequence 49 (genes listed for only part of it)
(1) Chorismate <=> Isochorismate (R01717, EC 5.4.4.2). Catalysed by menaquinone-specific isochorismate synthase: Cagg_0219.
(2) Isochorismate <=> 2-Succinyl-5-enolpyruvyl-6-hydroxy-3-cyclohexene-1-carboxylate. Isochorismate + 2-Oxoglutarate <=> 2-Succinyl-5-enolpyruvyl-6-hydroxy-3-cyclohexene-1-carboxylate + CO2 (R08165, EC 2.2.1.9). Catalysed by 2-succinyl-5-enolpyruvyl-6-hydroxy-3-cyclohexene-1-carboxylate synthase: Cagg_0220.
(3) 2-Succinyl-5-enolpyruvyl-6-hydroxy-3-cyclohexene-1-carboxylate <=> (1R,6R)-6-Hydroxy-2-succinylcyclohexa-2,4-diene-1-carboxylate. 2-Succinyl-5-enolpyruvyl-6-hydroxy-3-cyclohexene-1-carboxylate <=> (1R,6R)-6-Hydroxy-2-succinylcyclohexa-2,4-diene-1-carboxylate + Pyruvate (R08166, EC 4.2.99.20). Catalysed by 2-succinyl-6-hydroxy-2,4-cyclohexadiene-1-carboxylate synthase: Cagg_1168.
(4) (1R,6R)-6-Hydroxy-2-succinylcyclohexa-2,4-diene-1-carboxylate <=> 2-Succinylbenzoate. 2-Succinylbenzoate + H2O <=> (1R,6R)-6-Hydroxy-2-succinylcyclohexa-2,4-diene-1-carboxylate (R04031, EC 4.2.1.113). Catalysed by o-succinylbenzoate synthase: Cagg_2645.
(5) 2-Succinylbenzoate <=> 2-Succinylbenzoyl-CoA. ATP + 2-Succinylbenzoate + CoA <=> AMP + Diphosphate + 2-Succinylbenzoyl-CoA (R04030, EC 6.2.1.26). Catalysed by o-succinylbenzoate---CoA ligase: Cagg_1159.
(6) 2-Succinylbenzoyl-CoA <=> 1,4-Dihydroxy-2-naphthoyl-CoA. 2-Succinylbenzoyl-CoA <=> 1,4-Dihydroxy-2-naphthoyl-CoA + H2O (R07263, EC 4.1.3.36). Catalysed by naphthoate synthase: Cagg_1162.
(7) 1,4-Dihydroxy-2-naphthoyl-CoA <=> 1,4-Dihydroxy-2-naphthoate. Reaction R07262. No gene is listed for this step.
(8) 1,4-Dihydroxy-2-naphthoate + all-trans-Polyprenyl diphosphate <=> Demethylmenaquinol. all-trans-Polyprenyl diphosphate + 1,4-Dihydroxy-2-naphthoate <=> Demethylmenaquinol + Diphosphate + CO2 (R10757, EC 2.5.1.74). Catalysed by 1,4-dihydroxy-2-naphthoate polyprenyltransferase: Cagg_1161.
(9) Demethylmenaquinol <=> Menaquinol. Demethylmenaquinol + S-Adenosyl-L-methionine <=> Menaquinol + S-Adenosyl-L-homocysteine (R09736, EC 2.1.1.163). Catalysed by demethylmenaquinone methyltransferase / 2-methoxy-6-polyprenyl-1,4-benzoquinol methylase: Cagg_0166.

## Reaction sequence 50 (genes listed for only part of it)
(1) Uroporphyrinogen III <=> Precorrin 2. Reaction R03194 (Cagg_1263), as in step 1 of reaction sequence 41.
(2) Precorrin 2 <=> Precorrin 3A. S-Adenosyl-L-methionine + Precorrin 2 <=> S-Adenosyl-L-homocysteine + Precorrin 3A + H+ (R03948, EC 2.1.1.130). Catalysed by precorrin-2/cobalt-factor-2 C20-methyltransferase: Cagg_1266.
(3) Precorrin 3A <=> Precorrin 3B. Reaction R05217. No gene is listed for this step.
(4) Precorrin 3B <=> Precorrin 4. S-Adenosyl-L-methionine + Precorrin 3B <=> S-Adenosyl-L-homocysteine + Precorrin 4 (R05180, EC 2.1.1.131). Catalysed by cobalt-precorrin 5A hydrolase / cobalt-factor III methyltransferase / precorrin-3B C17-methyltransferase: Cagg_1264.
(5) Precorrin 4 <=> Precorrin 5. S-Adenosyl-L-methionine + Precorrin 4 <=> S-Adenosyl-L-homocysteine + Precorrin 5 (R05181, EC 2.1.1.133). Catalysed by precorrin-4/cobalt-precorrin-4 C11-methyltransferase: Cagg_1265.
(6) Precorrin 5 <=> Precorrin 6X. Reaction R05219. No gene is listed for this step.
(7) Precorrin 6X <=> Precorrin 6Y. Reaction R05150. No gene is listed for this step.
(8) Precorrin 6Y <=> Precorrin 8X. 2 S-Adenosyl-L-methionine + Precorrin 6Y <=> 2 S-Adenosyl-L-homocysteine + Precorrin 8X + CO2 (R05149, EC 2.1.1.132). Catalysed by precorrin-6B C5,15-methyltransferase / cobalt-precorrin-6B C5,C15-methyltransferase: Cagg_1267.
(9) Precorrin 8X <=> Hydrogenobyrinate (R05177, EC 5.4.99.61). Catalysed by precorrin-8X/cobalt-precorrin-8 methylmutase: Cagg_1269.
(10) Hydrogenobyrinate <=> Hydrogenobyrinate a,c diamide. Hydrogenobyrinate + 2 L-Glutamine + 2 ATP + 2 H2O <=> Hydrogenobyrinate a,c diamide + 2 Orthophosphate + 2 L-Glutamate + 2 ADP (R05224, EC 6.3.5.9). Catalysed by cobyrinic acid a,c-diamide synthase: Cagg_1262.
(11) Hydrogenobyrinate a,c diamide <=> Cob(II)yrinate a,c diamide. Hydrogenobyrinate a,c diamide + Cobalt ion + ATP + H2O <=> Cob(II)yrinate a,c diamide + Orthophosphate + ADP + H+ (R05227, EC 6.6.1.2). Catalysed by cobaltochelatase CobN: Cagg_1278.

## Reaction sequence 51 (genes listed for only part of it)
(1) Glycine <=> L-Serine. Reaction R00945 (Cagg_3468), as in step 1 of reaction sequence 23.
(2) L-Serine <=> Hydroxypyruvate. Reaction R00588. No gene is listed for this step.
(3) Hydroxypyruvate <=> D-Glycerate. D-Glycerate + NAD+ <=> Hydroxypyruvate + NADH + H+ (R01388, EC 1.1.1.26). Catalysed by glyoxylate reductase: Cagg_2722.
(4) D-Glycerate <=> 2-Phospho-D-glycerate. D-Glycerate + ATP <=> 2-Phospho-D-glycerate + ADP (R08572, EC 2.7.1.165). Catalysed by glycerate 2-kinase: Cagg_3389.
(5) 2-Phospho-D-glycerate <=> Phosphoenolpyruvate. Reaction R00658 (Cagg_3739), as in step 5 of reaction sequence 14.
(6) Phosphoenolpyruvate <=> Oxaloacetate. Reaction R00345 (Cagg_0058, Cagg_0399), as in step 3 of reaction sequence 40.
(7) Oxaloacetate <=> (S)-Malate. Reaction R00342 (Cagg_2290), as in step 10 of reaction sequence 3.
(8) (S)-Malate <=> L-Malyl-CoA. Reaction R01256. No gene is listed for this step.
(9) L-Malyl-CoA <=> Glyoxylate. Reaction R00473 (Cagg_1328), as in step 14 of reaction sequence 2.
(10) Glyoxylate <=> Glycine. Reaction R00588. No gene is listed for this step.

## Reaction sequence 52 (genes listed for only part of it)
(1) L-Glutamine <=> Carbamoyl phosphate. 2 ATP + L-Glutamine + HCO3- + H2O <=> 2 ADP + Orthophosphate + L-Glutamate + Carbamoyl phosphate (R00575, EC 6.3.5.5). Catalysed by carbamoyl-phosphate synthase large subunit: Cagg_2456; carbamoyl-phosphate synthase small subunit: Cagg_2643.
(2) Carbamoyl phosphate <=> N-Carbamoyl-L-aspartate. Carbamoyl phosphate + L-Aspartate <=> Orthophosphate + N-Carbamoyl-L-aspartate (R01397, EC 2.1.3.2). Catalysed by aspartate carbamoyltransferase catalytic subunit: Cagg_3361.
(3) N-Carbamoyl-L-aspartate <=> (S)-Dihydroorotate. Reaction R01993. No gene is listed for this step.
(4) (S)-Dihydroorotate <=> Orotate. (S)-Dihydroorotate + Fumarate <=> Orotate + Succinate (R01867, EC 1.3.98.1). Catalysed by dihydroorotate dehydrogenase (fumarate): Cagg_2635. Alternatively: (S)-Dihydroorotate + Quinone <=> Orotate + Hydroquinone (R01868, EC 1.3.5.2). Catalysed by dihydroorotate dehydrogenase: Cagg_3837. Alternatively: (S)-Dihydroorotate + NAD+ <=> Orotate + H+ + NADH (R01869, EC 1.3.1.14). Catalysed by dihydroorotate dehydrogenase electron transfer subunit: Cagg_3057; dihydroorotate dehydrogenase (NAD+) catalytic subunit: Cagg_3055.
(5) Orotate + 5-Phospho-alpha-D-ribose 1-diphosphate <=> Orotidine 5'-phosphate. Orotidine 5'-phosphate + Diphosphate <=> Orotate + 5-Phospho-alpha-D-ribose 1-diphosphate (R01870, EC 2.4.2.10). Catalysed by orotate phosphoribosyltransferase: Cagg_3840.
(6) Orotidine 5'-phosphate <=> UMP. Orotidine 5'-phosphate <=> UMP + CO2 (R00965, EC 4.1.1.23). Catalysed by orotidine-5'-phosphate decarboxylase: Cagg_3839.

## Reaction sequence 53 (genes listed for only part of it)
(1) L-Leucine <=> 4-Methyl-2-oxopentanoate. Reaction R01090. No gene is listed for this step.
(2) 4-Methyl-2-oxopentanoate + Enzyme N6-(lipoyl)lysine => [Dihydrolipoyllysine-residue (2-methylpropanoyl)transferase] S-(3-methylbutanoyl)dihydrolipoyllysine. 4-Methyl-2-oxopentanoate + Thiamin diphosphate <=> 3-Methyl-1-hydroxybutyl-ThPP + CO2 (R07601, EC 1.2.4.4). Catalysed by 2-oxoisovalerate dehydrogenase E1 component subunit alpha: Cagg_2095; 2-oxoisovalerate dehydrogenase E1 component subunit beta: Cagg_2096. Then: 3-Methyl-1-hydroxybutyl-ThPP + Enzyme N6-(lipoyl)lysine <=> [Dihydrolipoyllysine-residue (2-methylpropanoyl)transferase] S-(3-methylbutanoyl)dihydrolipoyllysine + Thiamin diphosphate (R07602, EC 1.2.4.4). Catalysed by 2-oxoisovalerate dehydrogenase E1 component subunit alpha: Cagg_2095; 2-oxoisovalerate dehydrogenase E1 component subunit beta: Cagg_2096.
(3) [Dihydrolipoyllysine-residue (2-methylpropanoyl)transferase] S-(3-methylbutanoyl)dihydrolipoyllysine <=> 3-Methylbutanoyl-CoA + Enzyme N6-(dihydrolipoyl)lysine. 3-Methylbutanoyl-CoA + Enzyme N6-(dihydrolipoyl)lysine <=> CoA + [Dihydrolipoyllysine-residue (2-methylpropanoyl)transferase] S-(3-methylbutanoyl)dihydrolipoyllysine (R04097, EC 2.3.1.168). Catalysed by 2-oxoisovalerate dehydrogenase E2 component (dihydrolipoyl transacylase): Cagg_2097.
(4) Enzyme N6-(dihydrolipoyl)lysine <=> Enzyme N6-(lipoyl)lysine. Reaction R07618 (Cagg_1128), as in step 6 of reaction sequence 3.
(5) From the product of step 3: 3-Methylbutanoyl-CoA <=> 3-Methylcrotonyl-CoA. Reaction R04095. No gene is listed for this step.

This pathway is Metabolic pathways - Chloroflexus aggregans.
KEGG pathway cag01100
